AGORA2 Bacteroides vulgatus CL09T03C04: Arginine and proline metabolism
Organism: Bacteroides vulgatus CL09T03C04
32 reactions and 51 genes.

- 1-Pyrroline-4-hydroxy-2-carboxylate + H2O + H+ ⇌ 2,5-Dioxopentanoate + Ammonium in the cytosol. 1-Pyrroline-4-hydroxy-2-carboxylate aminohydrolase (decyclizing) (EC 3.5.4.22), encoded by HMPREF1058_RS09615.
- 5-Aminopentanoate + Lipoate ⇌ dihydrolipoate + H+ + D-proline in the cytosol. 5-Aminopentanoate:lipoate oxidoreductase (cyclizing) (EC 1.4.1.12, 1.21.4.1), encoded by WP_005838684.1.
- 5-Deoxyadenosine + H2O → 5-deoxyribose + Adenine in the cytosol. 5-deoxyadenosine nuclosidase, no gene assigned.
- N-acetyl-L-glutamate(2-) + ATP → N-acetyl-L-gamma-glutamyl phosphate(3-) + ADP in the cytosol. acetylglutamate kinase (EC 2.7.2.8), encoded by (HMPREF1058_RS12115 or WP_005849685.1) or (WP_005849685.1 or HMPREF1058_RS12115).
- N(2)-acetyl-L-ornithine + Carbamoyl phosphate → N-Acetyl-L-citrulline + phosphate in the cytosol. N-acetylornithine carbamoyltransferase (EC 2.1.3.9), encoded by HMPREF1058_RS15625 or WP_005846186.1 or WP_008782053.1 or WP_032947619.1.
- N(2)-acetyl-L-ornithine + 2-Oxoglutarate ⇌ 2-acetamido-5-oxopentanoate + L-glutamate in the cytosol. acetylornithine transaminase (EC 2.6.1.11), encoded by HMPREF1058_RS08835 or WP_005850746.1.
- 2-Oxoglutarate + Ornithine ⇌ 5-amino-2-oxopentanoic acid + L-glutamate in the cytosol. 2,5-Diaminopentanoate:2-oxoglutarate aminotransferase, encoded by WP_005851437.1.
- ATP + L-glutamate → ADP + L-Glutamate 5-phosphate in the cytosol. glutamate 5-kinase (EC 2.7.2.11), encoded by HMPREF1058_RS08650 or WP_005850817.1.
- L-Glutamate 5-phosphate + H+ + NADPH ⇌ L-Glutamate 5-semialdehyde + NADP+ + phosphate in the cytosol. Glutamate-5-semialdehyde dehydrogenase, reversible (EC 1.2.1.41), encoded by HMPREF1058_RS08645.
- 4-Guanidinobutanamide + H2O → 4-Guanidinobutanoate + Ammonium in the cytosol. amidase (EC 3.5.1.4), encoded by HMPREF1058_RS15460 or HMPREF1058_RS04375.
- 4-Aminobutanoate + L-arginine ⇌ 4-Guanidinobutanoate + Ornithine in the cytosol. L-Arginine:glycine amidinotransferase, encoded by WP_005842067.1 or HMPREF1058_RS03840.
- Ornithine → Ammonium + L-proline in the cytosol. ornithine cyclodeaminase (EC 4.3.1.12), encoded by WP_005851547.1 or HMPREF1058_RS06510.
- NADP+ + L-proline ⇌ 1-Pyrroline-5-carboxylate + 2 H+ + NADPH in the cytosol. L-ProlineNADP+ 5-oxidoreductase (EC 1.5.1.2), encoded by WP_005841046.1 or HMPREF1058_RS08830.
- NAD+ + L-proline → 1-Pyrroline-5-carboxylate + 2 H+ + NADH in the cytosol. L-ProlineNAD+ 5-Oxidoreductase (EC 1.5.1.2, 1.5.99.8), encoded by WP_005841046.1 or HMPREF1058_RS08830.
- FAD + L-proline → 1-Pyrroline-5-carboxylate + FADH2 + H+ in the cytosol. Proline Dehydrogenase (EC 1.5.-.-, 1.5.99.8), encoded by HMPREF1058_RS05970.
- 2-Oxoglutarate + Ornithine → L-Glutamate 5-semialdehyde + L-glutamate in the cytosol. ornithine transaminase (EC 2.6.1.13), encoded by HMPREF1058_RS15260.
- H2O + 2-Phenylacetamide → Ammonium + phenylacetate in the cytosol. amidase (EC 3.5.1.4), encoded by HMPREF1058_RS15460 or HMPREF1058_RS04375.
- Acetamide + H2O → Acetate + Ammonium in the cytosol. amidase (EC 3.5.1.4), encoded by HMPREF1058_RS15460 or HMPREF1058_RS04375.
- Acrylamide + H2O → acrylate + Ammonium in the cytosol. amidase (EC 3.5.1.4), encoded by HMPREF1058_RS15460 or HMPREF1058_RS04375.
- L-arginine + H+ → agmatinium(2+) + CO2 in the cytosol. arginine decarboxylase (EC 4.1.1.19), encoded by HMPREF1058_RS12110 or WP_005838815.1 or WP_005840643.1.
- agmatinium(2+) + H2O → N-Carbamoylputrescine + Ammonium in the cytosol. Agmantine deiminase (EC 3.5.3.12), encoded by HMPREF1058_RS04370 or WP_032935034.1.
- creatinine + H2O + H+ ⇌ N-Methylhydantoin + Ammonium in the cytosol. Creatinine iminohydrolase, encoded by HMPREF1058_RS01020 or HMPREF1058_RS00780.
- 2-Oxoglutarate + erythro-4-hydroxy-L-glutamate(1-) → 4-hydroxy-2-oxoglutarate(2-) + L-glutamate in the cytosol. L-Erythro-4-Hydroxyglutamate:2-Oxoglutarate Aminotransferase (EC 2.6.1.1), encoded by WP_005853495.1_A or HMPREF1058_RS14790 or HMPREF1058_RS00785 or HMPREF1058_RS09720 or HMPREF1058_RS06515 or HMPREF1058_RS06225 or HMPREF1058_RS15475 or HMPREF1058_RS01015 or WP_005853495.1_B or WP_005851630.1.
- 4-hydroxy-2-oxoglutarate(2-) ⇌ glyoxylate + Pyruvate in the cytosol. 2-dehydro-3-deoxy-phosphogluconate aldolase (EC 4.1.2.14), encoded by (HMPREF1058_RS01685 and HMPREF1058_RS01685) or HMPREF1058_RS01685.
- gamma-glutamyl-gamma-butyraldehyde + H2O + NADP+ ⇌ gamma-glutamyl-gamma aminobutyric acid + 2 H+ + NADPH in the cytosol. gamma-glutamyl-gamma aminobutyric acid dehydrogenase (EC 1.2.1.-), encoded by HMPREF1058_RS00210 or WP_005853694.1.
- gamma-glutamyl-gamma-butyraldehyde + H2O + NAD+ ⇌ gamma-glutamyl-gamma aminobutyric acid + 2 H+ + NADH in the cytosol. Gamma-glutamyl-gamma aminobutyric acid dehydrogenase, NAD (EC 1.2.1.-), encoded by HMPREF1058_RS00210 or WP_005853694.1.
- ATP + Reduced glutathione + Spermidine → ADP + Glutathionylspermidine + H+ + phosphate in the cytosol. Glutathionylspermidine synthetase (EC 6.3.1.8), encoded by WP_005852759.1.
- S-Adenosyl-L-methionine + [Myeline basic protein] L-arginine ⇌ S-Adenosyl-L-homocysteine + H+ + [Myeline basic protein] N(omega)-methyl-L-arginine in the cytosol. S-Adenosyl-L-methionine:[myelin-basic-protein]-arginine N-omega methyltransferase, encoded by WP_050553290.1 or WP_005847840.1.
- 5-Methylthioadenosine + H2O → 5-Methylthio-D-ribose + Adenine in the cytosol. methylthioadenosine nucleosidase (EC 3.2.2.16), encoded by HMPREF1058_RS09990 and (HMPREF1058_RS09990 or WP_005844442.1).
- trans-4-hydroxy-L-proline + FAD ⇌ L-1-Pyrroline-3-hydroxy-5-carboxylate + FADH2 + H+ in the cytosol. Proline dehydrogenase (trans-4-Hydroxy-L-proline) (EC 1.5.99.8), encoded by HMPREF1058_RS05970.
- Putrescine + Spermidine ⇌ trimethylenediaminium + Homospermidine in the cytosol. Spermidine:putrescine 4-aminobutyltransferase, encoded by WP_005850660.1 or WP_005843805.1.
- H2O + 2 H+ + Urea → CO2 + 2 Ammonium in the cytosol. urease (EC 3.5.1.5), encoded by HMPREF1058_RS04375.

Genes: HMPREF1058_RS09615, WP_005838684.1, HMPREF1058_RS12115, WP_005849685.1, HMPREF1058_RS15625, WP_005846186.1, WP_008782053.1, WP_032947619.1, HMPREF1058_RS08835, WP_005850746.1, HMPREF1058_RS04370, WP_032935034.1, HMPREF1058_RS15460, HMPREF1058_RS04375, WP_005842067.1, HMPREF1058_RS03840, HMPREF1058_RS12110, WP_005838815.1, WP_005840643.1, HMPREF1058_RS01020, HMPREF1058_RS00780, WP_005851437.1, HMPREF1058_RS01685, WP_005853495.1_A, HMPREF1058_RS14790, HMPREF1058_RS00785, HMPREF1058_RS09720, HMPREF1058_RS06515, HMPREF1058_RS06225, HMPREF1058_RS15475, HMPREF1058_RS01015, WP_005853495.1_B, WP_005851630.1, HMPREF1058_RS08645, HMPREF1058_RS00210, WP_005853694.1, HMPREF1058_RS08650, WP_005850817.1, WP_005852759.1, WP_050553290.1, WP_005847840.1, HMPREF1058_RS09990, WP_005844442.1, WP_005851547.1, HMPREF1058_RS06510, HMPREF1058_RS15260, WP_005841046.1, HMPREF1058_RS08830, HMPREF1058_RS05970, WP_005850660.1, WP_005843805.1